Cell wall biosynthesis in Enterococcus faecium VRE 84
Subsystem of AGORA2 Enterococcus faecium VRE 84, a genome-scale metabolic model of Enterococcus faecium VRE 84, version 2.01. It holds 57 reactions and 25 genes.

1. CDP-glycerol polyglycerophosphate glycerophosphotransferase
   N-Acetyl-beta-D-mannosaminyl-1,4-N-acetyl-D- glucosaminyldiphosphoundecaprenol + 45 CDPglycerol <=> 45 CMP + 45 proton + Prenol-45n teichoic acid  (cytosol)
   MetaNetX MNXR28650

2. D-alanine-polyphosphoribitol ligase
   45 D-alanine + 45 ATP + Prenol-45n teichoic acid => 45 AMP + 45 Water + 45 Diphosphate + Prenol-45n teichoic acid-alanine substituted  (cytosol)
   Genes: SMG_RS07485 and (SMG_RS07470 or SMG_RS07465) and SMG_RS07475 and SMG_RS07480
   MetaNetX MNXR28649

3. Teichoic acid D-alanine substituted export
   Peptidoglycan polymer (n-1 subunits) + Prenol-45n teichoic acid-alanine substituted <=> glycerol teichoic acid (n=45), linked, D-ala substituted + Undecaprenyl phosphate  (cytosol)
   Genes: SMG_RS08185 and SMG_RS08180
   MetaNetX MNXR28654

4. UDP-N-acetylglucosamine:undecaprenylphosphate N-acetylglucosamine -1-phosphate transferase, EC 2.7.8.33
   UDP-N-acetyl-alpha-D-glucosamine(2-) + Undecaprenyl phosphate => UMP + Undecaprenyl diphospho N-acetyl-glucosamine  (cytosol)
   Genes: SMG_RS08130
   MetaNetX MNXR81467

5. Minor teichoic acid synthesis (n=30)
   Water + 30 UDP-N-acetyl-D-galactosamine(2-) + 30 UDPglucose <=> minor teichoic acid (acetylgalactosamine glucose phosphate, n=30) + 30 UDP + 30 UMP  (cytosol)
   MetaNetX MNXR84311

6. phospho-N-acetylmuramoyl-pentapeptide-transferase (gamma-glutamate), EC 2.7.8.13
   UDP-N-acetylmuramoyl-L-alanyl-gamma-D-glutamyl-L-lysyl-D-alanyl-D-alanine + Undecaprenyl phosphate => Undecaprenyl-diphospho-N-acetylmuramoyl-L-alanyl-gamma-D-glutamyl-L-lysyl-D-alanyl-D-alanine + UMP  (cytosol)
   Genes: SMG_RS07680
   MetaNetX MNXR55822

7. UDP-N-acetylglucosamine-N-acetylmuramyl-(pentapeptide)pyrophosphoryl-undecaprenol N-acetylglucosamine transferase, EC 2.4.1.227
   Undecaprenyl-diphospho-N-acetylmuramoyl-L-alanyl-gamma-D-glutamyl-L-lysyl-D-alanyl-D-alanine + UDP-N-acetyl-alpha-D-glucosamine(2-) => proton + Undecaprenyl-diphospho-N-acetylmuramoyl-(N-acetylglucosamine)-L-alanyl-gamma-D-glutamyl-L-lysyl-D-alanyl-D-alanine + UDP  (cytosol)
   Genes: SMG_RS07690
   MetaNetX MNXR55984

8. glutamine synthetase (uaaGgla), EC 6.3.1.2
   ATP + Ammonium + Undecaprenyl-diphospho-N-acetylmuramoyl-(N-acetylglucosamine)-L-alanyl-gamma-D-glutamyl-L-lysyl-D-alanyl-D-alanine => ADP + proton + hydrogenphosphate + Undecaprenyl-diphospho-N-acetylmuramoyl-(N-acetylglucosamine)-L-alanyl-D-isoglutaminyl-L-lysyl-D-alanyl-D-alanine  (cytosol)
   Genes: SMG_RS07305
   MetaNetX MNXR83020

9. phospho-N-acetylmuramoyl-pentapeptide-transferase (meso-2,6-diaminopimelate), EC 2.7.8.13
   Undecaprenyl phosphate + UDP-N-acetylmuramoyl-L-alanyl-D-glutamyl-meso-2,6-diaminopimeloyl-D-alanyl-D-alanine => Undecaprenyl-diphospho-N-acetylmuramoyl-L-alanyl-D-glutamyl-meso-2,6-diaminopimeloyl-D-alanyl-D-alanine + UMP  (cytosol)
   Genes: SMG_RS07680
   MetaNetX MNXR4101

10. UDP-N-acetylglucosamine-N-acetylmuramyl-(pentapeptide)pyrophosphoryl-undecaprenol N-acetylglucosamine transferase, EC 2.4.1.227
   UDP-N-acetyl-alpha-D-glucosamine(2-) + Undecaprenyl-diphospho-N-acetylmuramoyl-L-alanyl-D-glutamyl-meso-2,6-diaminopimeloyl-D-alanyl-D-alanine => proton + Undecaprenyl-diphospho-N-acetylmuramoyl-(N-acetylglucosamine)-L-ala-D-glu-meso-2,6-diaminopimeloyl-D-ala-D-ala + UDP  (cytosol)
   Genes: SMG_RS07690
   MetaNetX MNXR55985

11. glutamine synthetase (uaagmda), EC 6.3.1.2
   ATP + Ammonium + Undecaprenyl-diphospho-N-acetylmuramoyl-(N-acetylglucosamine)-L-ala-D-glu-meso-2,6-diaminopimeloyl-D-ala-D-ala => ADP + proton + hydrogenphosphate + Undecaprenyl-diphospho-N-acetylmuramoyl-(N-acetylglucosamine)-L-alanyl-D-glutaminyl-meso-2,6-diaminopimeloyl-D-alanyl-D-alanine  (cytosol)
   Genes: SMG_RS07305
   MetaNetX MNXR83021

12. Peptidoglycan subunit synthesis
   Peptidoglycan polymer (n-1 subunits) + proton + Undecaprenyl-diphospho-N-acetylmuramoyl-(N-acetylglucosamine)-L-ala-D-glu-meso-2,6-diaminopimeloyl-D-ala-D-ala => Peptidoglycan polymer (n subunits) + Carbon dioxide + Undecaprenyl diphosphate  (cytosol)
   Genes: SMG_RS18525 or SMG_RS14645 or SMG_RS10560
   MetaNetX MNXR67415

13. undecaprenyl-diphosphatase, EC 3.6.1.27
   Water + Undecaprenyl diphosphate => proton + hydrogenphosphate + Undecaprenyl phosphate  (cytosol)
   Genes: SMG_RS10910
   MetaNetX MNXR55989

14. Teichoic acid glucose substituted export
   Peptidoglycan polymer (n-1 subunits) + Prenol-45n teichoic acid-glucose substituted <=> glycerol teichoic acid (n=45), linked, glucose substituted + Undecaprenyl phosphate  (cytosol)
   Genes: SMG_RS08180 and SMG_RS08185
   MetaNetX MNXR28653

15. Teichoic acid unsubstituted export
   Peptidoglycan polymer (n-1 subunits) + Prenol-45n teichoic acid <=> glycerol teichoic acid (n=45), linked, unsubstituted + Undecaprenyl phosphate  (cytosol)
   Genes: SMG_RS08180 and SMG_RS08185
   MetaNetX MNXR28652

16. Polyglycerol-phosphate alpha-glucosyltransferase
   Prenol-45n teichoic acid + 45 UDPglucose <=> 45 proton + Prenol-45n teichoic acid-glucose substituted + 45 UDP  (cytosol)
   MetaNetX MNXR80491

17. glucosamine-1-phosphate N-acetyltransferase, EC 2.3.1.157
   Acetyl-CoA + D-Glucosamine 1-phosphate => N-Acetyl-D-glucosamine 1-phosphate + Coenzyme A + proton  (cytosol)
   Genes: 1157475.3.3100_5_4.peg
   MetaNetX MNXR2417

18. glutamine synthetase (uaaAgld), EC 6.3.1.2
   ATP + Ammonium + Undecaprenyl-diphospho-N-acetylmuramoyl-(N-acetylglucosamine)-L-alanyl-D-glutamyl-L-lysyl-D-alanyl-D-alanine => ADP + proton + hydrogenphosphate + Undecaprenyl-diphospho-N-acetylmuramoyl-(N-acetylglucosamine)-L-alanyl-D-glutaminyl-L-lysyl-D-alanyl-D-alanine  (cytosol)
   Genes: SMG_RS07305
   MetaNetX MNXR83019

19. Hexadecanoyl(palmitoyl)-glycerol-3-phosphate O-acyltransferase
   Glycerol 3-phosphate + fa6coa,Iso-C16:0 CoA Isohexadecanoyl-CoA <=> 1-hexadecanoyl-sn-glycerol 3-phosphate + Coenzyme A  (cytosol)
   Genes: SMG_RS11445 and SMG_RS04560
   MetaNetX MNXR80496

20. isoheptadecanoyl-UDP-glucosyltransferase (monoglucosyl)
   1,2-Diisoheptadecanoyl-sn-glycerol + UDPglucose <=> proton + Monoglucosyl-1,2 diisoheptadecanoylglycerol + UDP  (cytosol)
   MetaNetX MNXR80528

21. isoheptadecanoyl-UDP-glucosyltransferase (diglucosyl)
   Monoglucosyl-1,2 diisoheptadecanoylglycerol + UDPglucose <=> Diglucosyl-1,2 diisoheptadecanoylglycerol + proton + UDP  (cytosol)
   MetaNetX MNXR80519

22. isoheptadecanoyl-lipoteichoic acid synthesis (n=24), linked, unsubstituted, EC 2.7.8.12
   24 CDPglycerol + Diglucosyl-1,2 diisoheptadecanoylglycerol <=> 24 CMP + 24 proton + Isoheptadecanoyllipoteichoic acid (n=24), linked, unsubstituted  (cytosol)
   MetaNetX MNXR28749

23. Isoheptadecanoyl-lipoteichoic acid synthesis n=24 linked glucose substituted
   Isoheptadecanoyllipoteichoic acid (n=24), linked, unsubstituted + 24 UDPglucose <=> 24 proton + Isoheptadecanoyllipoteichoic acid (n=24), linked, glucose substituted + 24 UDP  (cytosol)
   MetaNetX MNXR80537

24. Isoheptadecanoyl-lipoteichoic acid synthesis n=24 unlinked D-alanine substituted
   24 D-alanine + 24 ATP + Isoheptadecanoyllipoteichoic acid (n=24), linked, unsubstituted => 24 AMP + 24 Water + Isoheptadecanoyllipoteichoic acid (n=24), linked, D-alanine substituted + 24 Diphosphate  (cytosol)
   Genes: SMG_RS07485
   MetaNetX MNXR28776

25. isoheptadecanoyl-lipoteichoic acid synthesis (n=24), linked, N-acetylglucosamine substituted, EC 2.7.8.-
   Isoheptadecanoyllipoteichoic acid (n=24), linked, unsubstituted + 24 UDP-N-acetyl-alpha-D-glucosamine(2-) <=> 24 proton + Isoheptadecanoyllipoteichoic acid (n=24), linked, N-acetyl-D-glucosamine + 24 UDP  (cytosol)
   Genes: SMG_RS08130
   MetaNetX MNXR67457

26. phosphoglucosamine mutase, EC 5.4.2.10
   D-Glucosamine 1-phosphate <=> D-Glucosamine 6-phosphate  (cytosol)
   Genes: 1157475.3.2063_3.peg or 1157475.3.490_3.peg
   MetaNetX MNXR4183

27. Stearoyl-glycerol-3-phosphate O-acyltransferase
   Glycerol 3-phosphate + Stearoyl-CoA (n-C18:0CoA) => 1-octadecanoyl-sn-glycerol 3-phosphate + Coenzyme A  (cytosol)
   Genes: SMG_RS11445 and SMG_RS04560
   MetaNetX MNXR92341

28. Stearoyl-UDP-glucosyltransferase monoglucosyl
   1,2-Diacyl-sn-glycerol (dioctadecanoyl, n-C18:0) + UDPglucose => proton + Monoglucosyl-1,2 distearoylglycerol + UDP  (cytosol)
   MetaNetX MNXR94335

29. Stearoyl-UDP-glucosyltransferase diglucosyl
   Monoglucosyl-1,2 distearoylglycerol + UDPglucose => Diglucosyl-1,2 distearoylglycerol + proton + UDP  (cytosol)
   MetaNetX MNXR80518

30. stearoyl-lipoteichoic acid synthesis (n=24), linked, unsubstituted, EC 2.7.8.12
   24 CDPglycerol + Diglucosyl-1,2 distearoylglycerol <=> 24 CMP + 24 proton + Stearoyllipoteichoic acid (n=24), linked, unsubstituted  (cytosol)
   MetaNetX MNXR28748

31. Stearoyl-lipoteichoic acsd synthesis n=24 linked glucose substituted
   Stearoyllipoteichoic acid (n=24), linked, unsubstituted + 24 UDPglucose <=> 24 proton + Stearoyllipoteichoic acid (n=24), linked, glucose substituted + 24 UDP  (cytosol)
   MetaNetX MNXR80536

32. Stearoyl-lipoteichoic acid synthesis n=24 unlinked D-alanine substituted
   24 D-alanine + 24 ATP + Stearoyllipoteichoic acid (n=24), linked, unsubstituted => 24 AMP + 24 Water + 24 Diphosphate + Stearoyllipoteichoic acid (n=24), linked, D-alanine substituted  (cytosol)
   Genes: SMG_RS07485
   MetaNetX MNXR28775

33. stearoyl-lipoteichoic acid synthesis (n=24), linked, N-acetylglucosamine substituted, EC 2.7.8.-
   Stearoyllipoteichoic acid (n=24), linked, unsubstituted + 24 UDP-N-acetyl-alpha-D-glucosamine(2-) <=> 24 proton + Stearoyllipoteichoic acid (n=24), linked, N-acetyl-D-glucosamine + 24 UDP  (cytosol)
   Genes: SMG_RS08130
   MetaNetX MNXR67456

34. Tetradecanoyl-CoA(myristoyl)-glycerol-3-phosphate O-acyltransferase
   Glycerol 3-phosphate + Tetradecanoyl-CoA (n-C14:0CoA) <=> 1-tetradecanoyl-sn-glycerol 3-phosphate + Coenzyme A  (cytosol)
   Genes: SMG_RS04560 and SMG_RS11445
   MetaNetX MNXR28660

35. DTDP-4-Dehydrorhamnose 3, 5-Epimerase, EC 5.1.3.13
   dTDP-4-dehydro-6-deoxy-alpha-D-glucose(2-) => dTDP-4-dehydro-6-deoxy-L-mannose(2-)  (cytosol)
   Genes: SMG_RS08155
   MetaNetX MNXR74752

36. anteisoheptadecanoyl-lipoteichoic acid synthesis (n=24), linked, unsubstituted, EC 2.7.8.12
   24 CDPglycerol + Diglucosyl-1,2 dianteisoheptadecanoylglycerol <=> Anteisoheptadecanoyllipoteichoic acid (n=24), linked, unsubstituted + 24 CMP + 24 proton  (cytosol)
   MetaNetX MNXR28750

37. Anteisoheptadecanoyl-lipoteichoic acid synthesis n=24 linked glucose substituted
   Anteisoheptadecanoyllipoteichoic acid (n=24), linked, unsubstituted + 24 UDPglucose <=> Anteisoheptadecanoyllipoteichoic acid (n=24), linked, glucose substituted + 24 proton + 24 UDP  (cytosol)
   MetaNetX MNXR80538

38. Anteisoheptadecanoyl-lipoteichoic acid synthesis n=24 unlinked D-alanine substituted
   Anteisoheptadecanoyllipoteichoic acid (n=24), linked, unsubstituted + 24 D-alanine + 24 ATP => Anteisoheptadecanoyllipoteichoic acid (n=24), linked, D-alanine substituted + 24 AMP + 24 Water + 24 Diphosphate  (cytosol)
   Genes: SMG_RS07485
   MetaNetX MNXR28777

39. anteisoheptadecanoyl-lipoteichoic acid synthesis (n=24), linked, N-acetylglucosamine substituted, EC 2.7.8.-
   Anteisoheptadecanoyllipoteichoic acid (n=24), linked, unsubstituted + 24 UDP-N-acetyl-alpha-D-glucosamine(2-) <=> Anteisoheptadecanoyllipoteichoic acid (n=24), linked, N-acetyl-D-glucosamine + 24 proton + 24 UDP  (cytosol)
   Genes: SMG_RS08130
   MetaNetX MNXR67458

40. Myristoyl-lipoteichoic acid synthesis n=24 unlinked D-alanine substituted
   24 D-alanine + 24 ATP + Myristoyllipoteichoic acid (n=24), linked, unsubstituted => 24 AMP + 24 Water + Myristoyllipoteichoic acid (n=24), linked, D-alanine substituted + 24 Diphosphate  (cytosol)
   Genes: SMG_RS07485
   MetaNetX MNXR94336

41. Palmitoyl-lipoteichoic acid synthesis n=24 unlinked D-alanine substituted
   24 D-alanine + 24 ATP + Palmitoyllipoteichoic acid (n=24), linked, unsubstituted => 24 AMP + 24 Water + Palmitoyllipoteichoic acid (n=24), linked, D-alanine substituted + 24 Diphosphate  (cytosol)
   Genes: SMG_RS07485
   MetaNetX MNXR28773

42. Anteisopentadecanoyl-lipoteichoic acid synthesis n=24 unlinked D-alanine substituted
   Anteisopentadecanoyllipoteichoic acid (n=24), linked, unsubstituted + 24 D-alanine + 24 ATP => Anteisopentadecanoyllipoteichoic acid (n=24), linked, D-alanine substituted + 24 AMP + 24 Water + 24 Diphosphate  (cytosol)
   Genes: SMG_RS07485
   MetaNetX MNXR80543

43. Isotetradecanoyl-lipoteichoic acid synthesis n=24 unlinked D-alanine substituted
   24 D-alanine + 24 ATP + Isotetradecanoyllipoteichoic acid (n=24), linked, unsubstituted => 24 AMP + 24 Water + Isotetradecanoyllipoteichoic acid (n=24), linked, D-alanine substituted + 24 Diphosphate  (cytosol)
   Genes: SMG_RS07485
   MetaNetX MNXR28778

44. Isopentadecanoyl-lipoteichoic acid synthesis n=24 unlinked D-alanine substituted
   24 D-alanine + 24 ATP + Isopentadecanoyllipoteichoic acid (n=24), linked, unsubstituted => 24 AMP + 24 Water + Isopentadecanoyllipoteichoic acid (n=24), linked, D-alanine substituted + 24 Diphosphate  (cytosol)
   Genes: SMG_RS07485
   MetaNetX MNXR28779

45. Isohexadecanoyl-lipoteichoic acid synthesis n=24 unlinked D-alanine substituted
   24 D-alanine + 24 ATP + Isohexadecanoyllipoteichoic acid (n=24), linked, unsubstituted => 24 AMP + 24 Water + Isohexadecanoyllipoteichoic acid (n=24), linked, D-alanine substituted + 24 Diphosphate  (cytosol)
   Genes: SMG_RS07485
   MetaNetX MNXR28781

46. myristoyl-lipoteichoic acid synthesis (n=24), linked, N-acetylglucosamine substituted, EC 2.7.8.-
   Myristoyllipoteichoic acid (n=24), linked, unsubstituted + 24 UDP-N-acetyl-alpha-D-glucosamine(2-) <=> 24 proton + Myristoyllipoteichoic acid (n=24), linked, N-acetyl-D-glucosamine + 24 UDP  (cytosol)
   Genes: SMG_RS08130
   MetaNetX MNXR67455

47. palmitoyl-lipoteichoic acid synthesis (n=24), linked, N-acetylglucosamine substituted, EC 2.7.8.-
   Palmitoyllipoteichoic acid (n=24), linked, unsubstituted + 24 UDP-N-acetyl-alpha-D-glucosamine(2-) <=> 24 proton + Palmitoyllipoteichoic acid (n=24), linked, N-acetyl-D-glucosamine + 24 UDP  (cytosol)
   Genes: SMG_RS08130
   MetaNetX MNXR67454

48. anteisopentadecanoyl-lipoteichoic acid synthesis (n=24), linked, N-acetylglucosamine substituted, EC 2.7.8.-
   Anteisopentadecanoyllipoteichoic acid (n=24), linked, unsubstituted + 24 UDP-N-acetyl-alpha-D-glucosamine(2-) <=> Anteisopentadecanoyllipoteichoic acid (n=24), linked, N-acetyl-D-glucosamine + 24 proton + 24 UDP  (cytosol)
   Genes: SMG_RS08130
   MetaNetX MNXR67461

49. isotetradecanoyl-lipoteichoic acid synthesis (n=24), linked, N-acetylglucosamine substituted, EC 2.7.8.-
   Isotetradecanoyllipoteichoic acid (n=24), linked, unsubstituted + 24 UDP-N-acetyl-alpha-D-glucosamine(2-) <=> 24 proton + Isotetradecanoyllipoteichoic acid (n=24), linked, N-acetyl-D-glucosamine + 24 UDP  (cytosol)
   Genes: SMG_RS08130
   MetaNetX MNXR67459

50. isopentadecanoyl-lipoteichoic acid synthesis (n=24), linked, N-acetylglucosamine substituted, EC 2.7.8.-
   Isopentadecanoyllipoteichoic acid (n=24), linked, unsubstituted + 24 UDP-N-acetyl-alpha-D-glucosamine(2-) <=> 24 proton + Isopentadecanoyllipoteichoic acid (n=24), linked, N-acetyl-D-glucosamine + 24 UDP  (cytosol)
   Genes: SMG_RS08130
   MetaNetX MNXR67460

51. isohexadecanoyl-lipoteichoic acid synthesis (n=24), linked, N-acetylglucosamine substituted, EC 2.7.8.-
   Isohexadecanoyllipoteichoic acid (n=24), linked, unsubstituted + 24 UDP-N-acetyl-alpha-D-glucosamine(2-) <=> 24 proton + Isohexadecanoyllipoteichoic acid (n=24), linked, N-acetyl-D-glucosamine + 24 UDP  (cytosol)
   Genes: SMG_RS08130
   MetaNetX MNXR67462

52. UDP-N-acetylenolpyruvoylglucosamine reductase, EC 1.1.1.158
   proton + Nicotinamide adenine dinucleotide phosphate - reduced + UDP-N-acetyl-3-O-(1-carboxyvinyl)-D-glucosamine => Nicotinamide adenine dinucleotide phosphate + UDP-N-acetylmuramate  (cytosol)
   Genes: SMG_RS07140
   MetaNetX MNXR55988

53. UDP-N-acetylmuramoyl-L-alanine synthetase, EC 6.3.2.8
   L-alanine + ATP + UDP-N-acetylmuramate => ADP + proton + hydrogenphosphate + UDP-N-acetylmuramoyl-L-alanine  (cytosol)
   Genes: SMG_RS12745
   MetaNetX MNXR55986

54. UDP-N-acetylmuramoyl-L-alanyl-D-glutamate synthetase, EC 6.3.2.9
   ATP + D-Glutamate + UDP-N-acetylmuramoyl-L-alanine => ADP + proton + hydrogenphosphate + UDP-N-acetylmuramoyl-L-alanyl-D-glutamate  (cytosol)
   Genes: SMG_RS07685
   MetaNetX MNXR5205

55. UDP-N-acetylmuramoyl-L-alanyl-D-glutamyl-meso-2,6-diaminopimelate synthetase, EC 6.3.2.13
   meso-2,6-Diaminoheptanedioate + ATP + UDP-N-acetylmuramoyl-L-alanyl-D-glutamate => ADP + proton + hydrogenphosphate + UDP-N-acetylmuramoyl-L-alanyl-D-gamma-glutamyl-meso-2,6-diaminopimelate  (cytosol)
   MetaNetX MNXR5186

56. UDP-N-acetylmuramoyl-L-alanyl-D-glutamyl-meso-2,6-diaminopimeloyl-D-alanyl-D-alanine synthetase, EC 6.3.2.15
   D-Alanyl-D-alanine + ATP + UDP-N-acetylmuramoyl-L-alanyl-D-gamma-glutamyl-meso-2,6-diaminopimelate => ADP + proton + hydrogenphosphate + UDP-N-acetylmuramoyl-L-alanyl-D-glutamyl-meso-2,6-diaminopimeloyl-D-alanyl-D-alanine  (cytosol)
   MetaNetX MNXR5251

57. Undecaprenyl diphosphate synthase, EC 2.5.1.31
   Farnesyl diphosphate + 8 Isopentenyl diphosphate => 8 Diphosphate + Undecaprenyl diphosphate  (cytosol)
   Genes: SMG_RS13320
   MetaNetX MNXR55990